One subsystem of filtered-Reactions.tbl (DriesClose/Validation-PaRMMoSaHN), a genome-scale metabolic model of an organism or community that the file does not name: 7 reactions and 3 genes.

1. L-Aspartate:2-oxoglutarate aminotransferase, EC 2.6.1.1
   2-Oxoglutarate + L-Aspartate <=> L-Glutamate + Oxaloacetate  (cytosol)
   Genes: EABAIN_00200 or EABAIN_00975 or EABAIN_10010
   KEGG R00355; MetaNetX MNXR96079

2. L-Phenylalanine:2-oxoglutarate aminotransferase, EC 2.6.1.1, 2.6.1.57, 2.6.1.27
   2-Oxoglutarate + L-Phenylalanine <=> L-Glutamate + Phenylpyruvate  (cytosol)
   Genes: EABAIN_00200 or EABAIN_00975 or EABAIN_10010
   MetaNetX MNXR102631

3. L-Tyrosine:2-oxoglutarate aminotransferase, EC 2.6.1.1
   2-Oxoglutarate + L-Tyrosine <=> L-Glutamate + p-hydroxyphenylpyruvate  (cytosol)
   Genes: EABAIN_00200 or EABAIN_00975 or EABAIN_10010
   KEGG R00734; MetaNetX MNXR105000

4. L-Cysteine:2-oxoglutarate aminotransferase, EC 2.6.1.1
   2-Oxoglutarate + L-Cysteine <=> L-Glutamate + Mercaptopyruvate  (cytosol)
   Genes: EABAIN_00200 or EABAIN_00975 or EABAIN_10010
   KEGG R00895, R00896; MetaNetX MNXR96990

5. L-Cysteate:2-oxoglutarate aminotransferase, EC 2.6.1.1
   2-Oxoglutarate + L-Cysteate <=> L-Glutamate + 3-Sulfopyruvate  (cytosol)
   Genes: EABAIN_00200 or EABAIN_00975 or EABAIN_10010
   KEGG R02433; MetaNetX MNXR95161

6. 3-Sulfino-L-alanine:2-oxoglutarate aminotransferase, EC 2.6.1.1
   2-Oxoglutarate + 3-Sulfinoalanine <=> L-Glutamate + 3-Sulfinopyruvate  (cytosol)
   Genes: EABAIN_00200 or EABAIN_00975 or EABAIN_10010
   KEGG R02619; MetaNetX MNXR107620

7. L-erythro-4-Hydroxyglutamate:2-oxoglutarate aminotransferase, EC 2.6.1.1
   2-Oxoglutarate + (2S,4R)-2-amino-4-hydroxypentanedioate <=> L-Glutamate + (2R)-2-hydroxy-4-oxopentanedioate  (cytosol)
   Genes: EABAIN_00200 or EABAIN_00975 or EABAIN_10010

Genes: EABAIN_00200, EABAIN_00975, EABAIN_10010

Subsystem: sulfolactate degradation III